Cardiolipin Biosynthesis CL(22:5(4Z,7Z,10Z,13Z,16Z)/20:2(11Z,14Z)/18:1(9Z)/20:5(5Z,8Z,11Z,14Z,17Z)) (SMP0330423)

Organism: Mus musculus
Category: Metabolite Pathway / Metabolic

Summary:
Cardiolipin (CL) is an important component of the inner mitochondrial membrane where it constitutes about 20% of the total lipid composition. It is essential for the optimal function of numerous enzymes that are involved in mitochondrial energy metabolism (Wikipedia). Cardiolipin biosynthesis occurs mainly in the mitochondria, but there also exists an alternative synthesis route for CDP-diacylglycerol that takes place in the endoplasmic reticulum. This second route may supplement this pathway. All membrane-localized enzymes are coloured dark green in the image. First, dihydroxyacetone phosphate (or glycerone phosphate) from glycolysis is used by the cytosolic enzyme glycerol-3-phosphate dehydrogenase [NAD(+)] to synthesize sn-glycerol 3-phosphate. Second, the mitochondrial outer membrane enzyme glycerol-3-phosphate acyltransferase esterifies an acyl-group to the sn-1 position of sn-glycerol 3-phosphate to form 1-acyl-sn-glycerol 3-phosphate (lysophosphatidic acid or LPA). Third, the enzyme 1-acyl-sn-glycerol-3-phosphate acyltransferase converts LPA into phosphatidic acid (PA or 1,2-diacyl-sn-glycerol 3-phosphate) by esterifying an acyl-group to the sn-2 position of the glycerol backbone. PA is then transferred to the inner mitochondrial membrane to continue cardiolipin synthesis. Fourth, magnesium-dependent phosphatidate cytidylyltransferase catalyzes the conversion of PA into CDP-diacylglycerol. Fifth, CDP-diacylglycerol--glycerol-3-phosphate 3-phosphatidyltransferase synthesizes phosphatidylglycerophosphate (PGP). Sixth, phosphatidylglycerophosphatase and protein-tyrosine phosphatase dephosphorylates PGP to form phosphatidylglycerol (PG). Last, cardiolipin synthase catalyzes the synthesis of cardiolipin by transferring a phosphatidyl group from a second CDP-diacylglycerol to PG. It requires a divalent metal cation cofactor.

References:
PMID 3027100, PMID 3755721, PMID 3015943, PMID 1721057, PMID 16682971, PMID 16141072